Cardiolipin Biosynthesis CL(11:0/a-13:0/i-15:0/a-21:0) (SMP0260391)

Organism: Mus musculus
Category: Metabolite Pathway / Metabolic

Description
Cardiolipin (CL) is an important component of the inner mitochondrial membrane where it constitutes about 20% of the total lipid composition. It is essential for the optimal function of numerous enzymes that are involved in mitochondrial energy metabolism (Wikipedia). Cardiolipin biosynthesis occurs mainly in the mitochondria, but there also exists an alternative synthesis route for CDP-diacylglycerol that takes place in the endoplasmic reticulum. This second route may supplement this pathway. All membrane-localized enzymes are coloured dark green in the image. First, dihydroxyacetone phosphate (or glycerone phosphate) from glycolysis is used by the cytosolic enzyme glycerol-3-phosphate dehydrogenase [NAD(+)] to synthesize sn-glycerol 3-phosphate. Second, the mitochondrial outer membrane enzyme glycerol-3-phosphate acyltransferase esterifies an acyl-group to the sn-1 position of sn-glycerol 3-phosphate to form 1-acyl-sn-glycerol 3-phosphate (lysophosphatidic acid or LPA). Third, the enzyme 1-acyl-sn-glycerol-3-phosphate acyltransferase converts LPA into phosphatidic acid (PA or 1,2-diacyl-sn-glycerol 3-phosphate) by esterifying an acyl-group to the sn-2 position of the glycerol backbone. PA is then transferred to the inner mitochondrial membrane to continue cardiolipin synthesis. Fourth, magnesium-dependent phosphatidate cytidylyltransferase catalyzes the conversion of PA into CDP-diacylglycerol. Fifth, CDP-diacylglycerol--glycerol-3-phosphate 3-phosphatidyltransferase synthesizes phosphatidylglycerophosphate (PGP). Sixth, phosphatidylglycerophosphatase and protein-tyrosine phosphatase dephosphorylates PGP to form phosphatidylglycerol (PG). Last, cardiolipin synthase catalyzes the synthesis of cardiolipin by transferring a phosphatidyl group from a second CDP-diacylglycerol to PG. It requires a divalent metal cation cofactor.

References
PMID 3027100, PMID 3755721, PMID 3015943, PMID 1721057, PMID 16682971, PMID 16141072